Path2Models BMID000000142459: Histidine metabolism
Organism: Octadecabacter arcticus 238
15 reactions and 19 genes.
The model assigns no subsystems; reactions are grouped by the KEGG pathway of their KEGG reaction, so a group may be only a fragment of its pathway. Arrows are two-way because the pipeline did not curate directions.

- H(+) + H2O + 4-Imidazolone-5-propanoate ⇌ H(+) + N-formimidoyl-L-glutamate(1-) in the intracellular. 4-imidazolone-5-propanoate amidohydrolase (EC 3.5.2.7), encoded by OA238_c03640. KEGG R02288.
- H2O + N-formimidoyl-L-glutamate(1-) ⇌ formamide + L-glutamate in the intracellular. N-Formimino-L-glutamate formiminohydrolase (EC 3.5.3.8), encoded by OA238_c03620. KEGG R02285.
- 3-(imidazol-4-yl)-2-oxopropyl phosphate(2-) + L-glutamate ⇌ L-histidinol phosphate(1-) + 2-oxoglutarate in the intracellular. 5-Amino-2-oxopentanoate:2-oxoglutarate aminotransferase (EC 2.6.1.9), encoded by OA238_c05160 or OA238_c09570. KEGG R03243.
- H(+) + D-erythro-1-(imidazol-4-yl)glycerol 3-phosphate(2-) + 5-amino-1-(5-phospho-D-ribosyl)imidazole-4-carboxamide(2-) + L-glutamate ⇌ 5-[(5-phospho-1-deoxy-D-ribulos-1-ylimino)methylamino]-1-(5-phospho-D-ribosyl)imidazole-4-carboxamide + L-glutamine zwitterion in the intracellular. R04558 (EC 2.4.2.-, 4.1.3.-), encoded by OA238_c07550 or OA238_c07590. KEGG R04558.
- 1-(5-phospho-D-ribosyl)-5-[(5-phospho-D-ribosylamino)methylideneamino]imidazole-4-carboxamide(4-) ⇌ 5-[(5-phospho-1-deoxy-D-ribulos-1-ylimino)methylamino]-1-(5-phospho-D-ribosyl)imidazole-4-carboxamide in the intracellular. N-(5'-Phospho-D-ribosylformimino)-5-amino-1- (5''-phospho-D-ribosyl)-4-imidazolecarboxamide ketol-isomerase (EC 5.3.1.16), encoded by OA238_c07570 or OA238_c17430 or OA238_c18460. KEGG R04640.
- L-glutamate + 5-formimidoyltetrahydrofolate(2-) ⇌ N-formimidoyl-L-glutamate(1-) + (6S)-5,6,7,8-tetrahydrofolate in the intracellular. 5-Formiminotetrahydrofolate:L-glutamate N-formiminotransferase (EC 2.1.2.5, 4.3.1.4), encoded by OA238_c03620. KEGG R02287.
- H(+) + 4-Imidazolone-5-propanoate ⇌ H(+) + H2O + trans-urocanate in the intracellular. 4,5-Dihydro-4-oxo-5-imidazolepropanoate hydro-lyase (EC 4.2.1.49), encoded by OA238_c03610. KEGG R02914.
- NH4(+) + trans-urocanate ⇌ L-histidine zwitterion in the intracellular. L-histidine ammonia-lyase (urocanate-forming) (EC 4.3.1.3), encoded by OA238_c03630. KEGG R01168.
- H2O + L-histidinal + NAD(+) ⇌ 2 H(+) + NADH(2-) + L-histidine zwitterion in the intracellular. L-histidinal:NAD+ oxidoreductase (EC 1.1.1.23), encoded by OA238_c23860. KEGG R01163.
- H(+) + NADH(2-) + L-histidinal ⇌ L-histidinol(1+) + NAD(+) in the intracellular. L-Histidinol:NAD+ oxidoreductase (EC 1.1.1.23), encoded by OA238_c23860. KEGG R03012.
- H2O + N(tele)-methylhistaminium + dioxygen ⇌ NH4(+) + hydrogen peroxide + 1-methylimidazole-4-acetaldehyde in the intracellular. N-Methylhistamine:oxygen oxidoreductase (deaminating) (copper-containing) (EC 1.4.3.4), encoded by OA238_c17570 or OA238_c43840. KEGG R04674.
- ATP + 5-phosphoribosyl diphosphate ⇌ diphosphate(3-) + 1-(5-phospho-D-ribosyl)-ATP in the intracellular. 1-(5-phospho-D-ribosyl)-ATP:diphosphate phospho-alpha-D-ribosyl-transferase (EC 2.4.2.17), encoded by OA238_c05090 or OA238_c05100. KEGG R01071.
- H(+) + diphosphate(3-) + 1-(5-phosphoribosyl)-5'-AMP ⇌ 1-(5-phospho-D-ribosyl)-ATP + H2O in the intracellular. Phosphoribosyl-ATP pyrophosphohydrolase (EC 3.6.1.31), encoded by OA238_c07540. KEGG R04035.
- 3-(imidazol-4-yl)-2-oxopropyl phosphate(2-) + H2O ⇌ D-erythro-1-(imidazol-4-yl)glycerol 3-phosphate(2-) in the intracellular. D-erythro-1-(Imidazol-4-yl)glycerol 3-phosphate hydro-lyase (EC 4.2.1.19), encoded by OA238_c07600. KEGG R03457.
- 1-(5-phospho-D-ribosyl)-5-[(5-phospho-D-ribosylamino)methylideneamino]imidazole-4-carboxamide(4-) ⇌ 1-(5-phosphoribosyl)-5'-AMP + H2O in the intracellular. 1-(5-phospho-D-ribosyl)-AMP 1,6-hydrolase (EC 3.5.4.19), encoded by OA238_c21380. KEGG R04037.